One subsystem of Recon4_BRCA (SysBioChalmers/EnzymeConstrained_humanModels), a genome-scale metabolic model of Homo sapiens: 36 reactions and 36 genes.

1. HMR_3822, EC 1.5.1.12
   1-pyrroline-5-carboxylate + 2 H2O + NAD+ -> glutamate + H+ + NADH  (mitochondria)
   Genes: ALDH4A1

2. HMR_3802, EC 1.4.1.3
   AKG + H+ + NADH + NH3 <-> glutamate + H2O + NAD+  (mitochondria)
   Genes: GLUD1 or GLUD2

3. HMR_3804, EC 1.4.1.3
   AKG + H+ + NADPH + NH3 <-> glutamate + H2O + NADP+  (mitochondria)
   Genes: GLUD1 or GLUD2

4. HMR_3827, EC 2.6.1.1
   AKG + aspartate <-> glutamate + OAA  (mitochondria)
   Genes: GOT2

5. HMR_4109, EC 2.6.1.2
   AKG + alanine <-> glutamate + pyruvate  (mitochondria)
   Genes: GPT2

6. HMR_4693, EC 2.6.1.19
   4-aminobutyrate + AKG <-> glutamate + succinate semialdehyde  (mitochondria)
   Genes: ABAT

7. HMR_4287, EC 1.2.1.16
   H2O + NADP+ + succinate semialdehyde -> H+ + NADPH + succinate  (mitochondria)
   Genes: LDHA

8. HMR_4285, EC 1.2.1.24, 1.2.1.16
   H2O + NAD+ + succinate semialdehyde -> H+ + NADH + succinate  (mitochondria)
   Genes: ALDH5A1 or KIAA0319

9. HMR_4197, EC 2.6.1.15, 2.6.1.63
   glutamine + pyruvate -> 2-oxoglutaramate + alanine  (mitochondria)
   Genes: AADAT or KYAT3

10. HMR_4115, EC 3.5.1.3
   2-oxoglutaramate + H2O -> AKG + NH3  (mitochondria)
   Genes: NIT2

11. HMR_3865, EC 2.6.1.1, 2.6.1.7
   3-sulfinoalanine + AKG -> 3-sulfinylpyruvic acid + glutamate  (mitochondria)
   Genes: GOT2

12. HMR_6780, EC 2.6.1.5, 2.6.1.57, 2.6.1.1
   AKG + tyrosine -> 4-hydroxyphenylpyruvate + glutamate  (mitochondria)
   Genes: GOT2 or TAT

13. HMR_3862, EC 3.4.19.5
   asparagine + H2O -> aspartate + NH3  (mitochondria)
   Genes: ASRGL1 or ASPG

14. HMR_8626
   acetyl-CoA + aspartate -> CoA + N-acetyl-L-aspartate  (mitochondria)

15. HMR_3870, EC 1.8.1.7
   GSSG + H+ + NADPH -> 2 GSH + NADP+  (mitochondria)
   Genes: GSR

16. HMR_3873, EC 6.3.4.16
   2 ATP + CO2 + H2O + NH3 -> 2 ADP + carbamoyl-phosphate + Pi  (mitochondria)
   Genes: CPS1

17. HMR_8654, EC 6.3.4.16
   2 ATP + H+ + HCO3- + NH3 -> 2 ADP + carbamoyl-phosphate + Pi  (mitochondria)
   Genes: CPS1

18. HMR_3892, EC 3.5.1.2, 3.5.1.38
   glutamine + H2O -> glutamate + NH3  (mitochondria)
   Genes: GLS

19. HMR_4118, EC 1.8.1.7
   GSSG + H+ + NADPH -> 2 GSH + NADP+  (cytosol)
   Genes: GSR

20. HMR_6969, EC 3.5.1.15
   H2O + N-acetyl-L-asparagine <-> acetate + asparagine  (cytosol)
   Genes: ASPA or ACY3

21. HMR_4172, EC 3.5.1.1, 3.5.1.38
   asparagine + H2O -> aspartate + NH3  (cytosol)
   Genes: ASRGL1 or ASPG

22. HMR_3811, EC 6.3.4.5
   aspartate + ATP + citrulline -> AMP + argininosuccinate + PPi  (cytosol)
   Genes: ASS1

23. HMR_3813, EC 4.3.2.1
   arginine + fumarate <-> argininosuccinate  (cytosol)
   Genes: ASL or CRCP

24. HMR_3829, EC 2.6.1.1
   AKG + aspartate <-> glutamate + OAA  (cytosol)
   Genes: GOT1 or GOT1L1

25. HMR_3890, EC 6.3.1.2
   ATP + glutamate + NH3 -> ADP + glutamine + Pi  (cytosol)
   Genes: GLUL or LGSN

26. HMR_9802, EC 3.5.1.2, 3.5.1.38
   glutamine + H2O -> glutamate + NH3  (cytosol)
   Genes: GLS2

27. HMR_3899, EC 2.6.1.2
   AKG + alanine <-> glutamate + pyruvate  (cytosol)
   Genes: GPT

28. HMR_4690, EC 4.1.1.15
   glutamate -> 4-aminobutyrate + CO2  (cytosol)
   Genes: GAD1 or GAD2

29. HMR_6970, EC 2.6.1.2
   (S)-2-aminobutanoate + AKG <-> 2-oxobutyrate + glutamate  (cytosol)
   Genes: GPT

30. HMR_4196, EC 2.6.1.15, 2.6.1.63
   glutamine + pyruvate -> 2-oxoglutaramate + alanine  (cytosol)
   Genes: KYAT1

31. HMR_4114, EC 3.5.1.3
   2-oxoglutaramate + H2O -> AKG + NH3  (cytosol)
   Genes: NIT2

32. HMR_7642
   D-alanine <-> alanine  (cytosol)
   Genes: PLPBP

33. HMR_3903, EC 6.3.5.4
   aspartate + ATP + glutamine + H2O -> AMP + asparagine + glutamate + PPi  (cytosol)
   Genes: ASNS

34. HMR_3831, EC 4.3.1.1
   aspartate -> fumarate + NH3  (cytosol)
   Genes: FH

35. HMR_7641, EC 1.4.3.1
   D-aspartate + H2O + O2 -> H2O2 + NH3 + OAA  (peroxisome)
   Genes: DDO

36. HMR_8628, EC 3.5.1.15
   H2O + N-acetyl-L-aspartate -> acetate + aspartate  (cytosol)
   Genes: ASPA or ACY3

Genes: GLUD1, GLUD2, ASS1, ASL, CRCP, ALDH4A1, GOT2, GOT1, GOT1L1, FH, ASRGL1, ASPG, GSR, CPS1, GLUL, LGSN, GLS, GLS2, GPT, ASNS, GPT2, NIT2, KYAT1, AADAT, KYAT3, LDHA, GAD1, GAD2, ABAT, TAT, ASPA, ACY3, DDO, PLPBP, ALDH5A1, KIAA0319

Subsystem: Alanine, aspartate and glutamate metabolism